SRR9220658.asm1 (Gibbons-Lab/2021_microbiome_course_data): Pyrimidine metabolism
Organism: an organism or community that the file does not name
9 reactions and 7 genes.
The model file names no subsystems; reactions are grouped by the subsystem or pathway that their identifiers have in BiGG, VMH, KEGG or MetaCyc, so a group may be only a fragment of its pathway.

- CTP + H2O + H+ => Ammonium + UTP in the cytosol. DCTP deaminase (EC 3.5.4.13), encoded by k141_84_3.
- Reduced FMN + UTP => DUTP + FMN C17H19N4O9P + H2O in the cytosol. RNTR4_2, encoded by k141_191_35.
- 5,6-dihydrouracil + H2O => N-Carbamoyl-beta-alanine + H+ in the cytosol. Dihydropyrimidinase (EC 3.5.2.2), encoded by k141_145_112.
- N-Carbamoyl-beta-alanine + H2O + 2 H+ => Beta-Alanine + CO2 + Ammonium in the cytosol. Beta-ureidopropionase (EC 3.5.1.6), no gene assigned.
- Cytosine + Alpha-D-Ribose 1-phosphate <=> Cytidine + Phosphate in the cytosol. Pyrimidine-nucleoside phosphorylase (cytosine) (EC 2.4.2.2), encoded by k141_168_143.
- Cytidine + ITP => CMP + H+ + IDP in the cytosol. ITP:cytidine 5'-phosphotransferase (EC 2.7.1.48), encoded by k141_84_2.
- H+ + IDP + Phosphoenolpyruvate => ITP + Pyruvate in the cytosol. Pyruvate kinase(5) (EC 2.7.1.40), encoded by k141_93_247 or k141_93_65.
- ITP + Uridine => H+ + IDP + UMP in the cytosol. Uridine kinase (ITP:Uridine) (EC 2.7.1.48), encoded by k141_84_2.
- CTP + Reduced FMN => DCTP + FMN C17H19N4O9P + H2O in the cytosol. RNTR3_2, encoded by k141_191_35.

Genes: k141_84_3, k141_145_112, k141_84_2, k141_93_247, k141_93_65, k141_168_143, k141_191_35